Reactions with no subsystem in Saccharomyces cerevisiae S288C
Subsystem of iMM904 (cselig/COBRApy_tools), a genome-scale metabolic model of Saccharomyces cerevisiae S288C. It holds 1 reaction.

1. biomass_published
   1.1348 1 3 beta D Glucan [cytosol] + 0.4588 L Alanine [cytosol] + 0.046 AMP [cytosol] + 0.1607 L Arginine [cytosol] + 0.1017 L Asparagine [cytosol] + 0.2975 L Aspartate [cytosol] + 59.276 ATP [cytosol] + 1e-06 cAMP [cytosol] + 1e-06 Chitin monomer [cytosol] + 0.0447 CMP [cytosol] + 1e-06 CoA [cytosol] + 0.0066 L Cysteine [cytosol] + 0.0036 dAMP [cytosol] + 0.0024 dCMP [cytosol] + 0.0024 dGMP [cytosol] + 0.0036 dTMP [cytosol] + 0.0007 Ergosterol [cytosol] + 1e-06 FAD [cytosol] + 0.1054 L Glutamine [cytosol] + 0.3018 L Glutamate [cytosol] + 0.2904 Glycine [cytosol] + 0.5185 glycogen [cytosol] + 0.046 GMP [cytosol] + 1e-06 Reduced glutathione [cytosol] + 59.276 H2O [cytosol] + 0.0663 L Histidine [cytosol] + 0.1927 L Isoleucine [cytosol] + 0.2964 L Leucine [cytosol] + 0.2862 L Lysine [cytosol] + 0.8079 Mannan [cytosol] + 0.0507 L Methionine [cytosol] + 1e-06 NAD+ [cytosol] + 6e-06 Phosphatidate yeast specific [cytosol] + 6e-05 Phosphatidylcholine yeast specific [cytosol] + 4.5e-05 phosphatidylethanolamine yeast specific [cytosol] + 0.1339 L Phenylalanine [cytosol] + 1e-06 Protoheme [mitochondria] + 0.1647 L Proline [cytosol] + 1.7e-05 phosphatidylserine yeast specific [cytosol] + 5.3e-05 phosphatidyl 1D myo inositol yeast specific [cytosol] + 1e-06 Ubiquinone 6 [mitochondria] + 0.00099 Riboflavin [cytosol] + 0.1854 L Serine [cytosol] + 0.02 Sulfate [cytosol] + 1e-06 5 6 7 8 Tetrahydrofolate [cytosol] + 1e-06 Thiamin triphosphate [cytosol] + 0.1914 L Threonine [cytosol] + 0.0234 Trehalose [cytosol] + 6.6e-05 triglyceride yeast specific [cytosol] + 0.0284 L Tryptophan [cytosol] + 0.102 L Tyrosine [cytosol] + 0.0599 UMP [cytosol] + 0.2646 L Valine [cytosol] + 0.0015 zymosterol [cytosol] => 59.276 ADP [cytosol] + 58.7 H [cytosol] + 59.305 Phosphate [cytosol]